# alpha-Linolenic acid metabolism - Leptospira interrogans serovar Linhai
KEGG pathway lis00592
Organism: Leptospira interrogans serovar Linhai (Prokaryotes > Bacteria > Spirochaetota > Leptospira)
Genes are placed on KEGG's reference pathway by orthology. The organism may not use every step.
Class: Metabolism > Lipid metabolism

Reactions
3-Oxo-OPC8-CoA => OPC6-CoA. OPC6-CoA + Acetyl-CoA <=> CoA + 3-Oxo-OPC8-CoA (R07891, EC 2.3.1.16). Catalysed by acetyl-CoA acyltransferase: paaJ5 (LIL_13378), paaJ2 (LIL_11435).
3-Oxo-OPC6-CoA => OPC4-CoA. OPC4-CoA + Acetyl-CoA <=> CoA + 3-Oxo-OPC6-CoA (R07895, EC 2.3.1.16). Catalysed by acetyl-CoA acyltransferase: paaJ5, paaJ2.
3-Oxo-OPC4-CoA => (+)-7-Isojasmonic acid CoA. (+)-7-Isojasmonic acid CoA + Acetyl-CoA <=> CoA + 3-Oxo-OPC4-CoA (R07899, EC 2.3.1.16). Catalysed by acetyl-CoA acyltransferase: paaJ5, paaJ2.
